Ubiquinone and other terpenoid-quinone biosynthesis in Coxiella burnetii RSA 493
Subsystem of KBase model GCF_000007765.2, a genome-scale metabolic model of Coxiella burnetii RSA 493. It holds 14 reactions and 6 genes.
The model file names no subsystems; reactions are grouped by the subsystem or pathway that their identifiers have in BiGG, VMH, KEGG or MetaCyc, so a group may be only a fragment of its pathway.

1. L-Tyrosine:2-oxoglutarate aminotransferase (rxn00527_c0), EC 2.6.1.1, 2.6.1.5, 2.6.1.57
   2-Oxoglutarate + L-Tyrosine <=> L-Glutamate + p-hydroxyphenylpyruvate  (cytosol)
   Genes: aspB [CBU_0517]

2. chorismate pyruvate-lyase (4-hydroxybenzoate-forming) (rxn00966_c0), EC 4.1.3.40
   Chorismate => Pyruvate + 4-Hydroxybenzoate  (cytosol)
   Genes: CBU_0054

3. solanesyl-diphosphate:4-hydroxybenzoate nonaprenyltransferase (rxn05034_c0), EC 2.5.1.39
   4-Hydroxybenzoate + Solanesyl diphosphate <=> PPi + H+ + Nonaprenyl-4-hydroxybenzoate  (cytosol)
   Genes: ubiA [CBU_0055]

4. all-trans-octaprenyl-diphosphate:4-hydroxybenzoate 3-octaprenyltransferase (rxn03893_c0), EC 2.5.1.-, 2.5.1.39
   4-Hydroxybenzoate + Farnesylfarnesylgeraniol => PPi + H+ + 3-Octaprenyl-4-hydroxybenzoate  (cytosol)
   Genes: ubiA [CBU_0055]

5. 3-octaprenyl-4-hydroxybenzoate carboxy-lyase (rxn03393_c0), EC 4.1.1.-
   H+ + 3-Octaprenyl-4-hydroxybenzoate => CO2 + 2-Octaprenylphenol  (cytosol)

6. rxn03394 (rxn03394_c0), EC 1.14.13.-
   NADPH + O2 + H+ + 2-Octaprenylphenol => H2O + NADP + 2-Octaprenyl-6-hydroxyphenol  (cytosol)
   Genes: ubiB [CBU_2019]

7. S-adenosyl-L-methionine:3-(all-trans-octaprenyl)benzene-1,2-diol 2-O-methyltransferase (rxn03395_c0), EC 2.1.1.222
   S-Adenosyl-L-methionine + 2-Octaprenyl-6-hydroxyphenol <=> S-Adenosyl-homocysteine + H+ + 2-Octaprenyl-6-methoxyphenol  (cytosol)
   Genes: ubiG [CBU_0350]

8. 3-demethylubiquinone-9 3-o-methyltransferase (rxn11946_c0), EC 2.1.1.64
   S-Adenosyl-L-methionine + 2-Octaprenyl-3-methyl-5-hydroxy-6-methoxy-1,4-benzoquinone <=> S-Adenosyl-homocysteine + H+ + Ubiquinone-8  (cytosol)
   Genes: ubiG [CBU_0350]

9. rxn03397_c0, EC 2.1.1.201
   S-Adenosyl-L-methionine + 2-Octaprenyl-6-methoxy-1,4-benzoquinone => S-Adenosyl-homocysteine + H+ + 2-Octaprenyl-3-methyl-6-methoxy-1,4-benzoquinone  (cytosol)

10. 2-Octaprenyl-3-methyl-6-methoxy-1,4-benzoquinone ,NADPH2:oxygen oxidoreductase (rxn04139_c0), EC 1.14.13.-
   NADPH + O2 + H+ + 2-Octaprenyl-3-methyl-6-methoxy-1,4-benzoquinone => H2O + NADP + 2-Octaprenyl-3-methyl-5-hydroxy-6-methoxy-1,4-benzoquinone  (cytosol)
   Genes: visC [CBU_0076]

11. (1R,6R)-6-hydroxy-2-succinylcyclohexa-2,4-diene-1-carboxylate hydrolyase (2-succinylbenzoate-forming) (rxn02832_c0), EC 4.2.1.113
   SHCHC => H2O + Succinylbenzoate  (cytosol)

12. O-Succinylbenzoate:CoA ligase (AMP-forming) (rxn02831_c0), EC 6.2.1.26
   ATP + CoA + Succinylbenzoate => PPi + AMP + H+ + Succinylbenzoyl-CoA  (cytosol)

13. O-Succinylbenzoyl-CoA 1,4-dihydroxy-2-naphthoate-lyase (rxn02898_c0), EC 4.1.3.36
   Succinylbenzoyl-CoA => CoA + 1-4-Dihydroxy-2-naphthoate  (cytosol)

14. Chorismate hydroxymutase (rxn01258_c0), EC 5.4.4.2, 5.4.99.6
   Chorismate => Isochorismate  (cytosol)